ecoli (TOP)_flat (matthiaskoenig/sbmlutils): genome-scale metabolic model of Escherichia coli str. K-12 substr. MG1655
File ecoli_flattened.xml in the GitHub repository matthiaskoenig/sbmlutils.
TOP model Main comp DFBA model by combining fba, update and bounds model with additional kinetics in the top model.
Main comp DFBA model by combining fba, update and bounds model with additional kinetics in the top model.
This is a metabolism model of Escherichia coli str. K-12 substr. MG1655 in SBML format.
Redistribution and use of any part of this model from BiGG Models knowledge-base, with or without modification, are permitted provided that the following conditions are met: Redistributions of this SBML file must retain the above copyright notice, this list of conditions and the following disclaimer. Redistributions in a different form must reproduce the above copyright notice, this list of conditions and the following disclaimer in the documentation and/or other materials provided with the distribution. This model is distributed in the hope that it will be useful, but WITHOUT ANY WARRANTY; without even the implied warranty of MERCHANTABILITY or FITNESS FOR A PARTICULAR PURPOSE.
Redistributions of this SBML file must retain the above copyright notice, this list of conditions and the following disclaimer.
Redistributions in a different form must reproduce the above copyright notice, this list of conditions and the following disclaimer in the documentation and/or other materials provided with the distribution.
For specific licensing terms about this particular model and regulations of commercial use, see this model in BiGG Models knowledge-base.

The model has 117 reactions, 95 metabolites and 136 genes. Metabolites by compartment: cytosol 53, bioreactor 22, extracellular space 20.

Subsystems (reactions, genes):
- Exchange and demand reactions: 42, 0
- Transport, Extracellular: 19, 19
- Glycolysis/Gluconeogenesis: 12, 21
- Oxidative Phosphorylation: 9, 38
- Citric Acid Cycle: 8, 13
- Pentose Phosphate Pathway: 8, 11
- Pyruvate Metabolism: 6, 17
- Anaplerotic reactions: 6, 7
- Glutamate Metabolism: 4, 8
- Inorganic Ion Transport and Metabolism: 2, 3
- Reactions with no subsystem: 1, 0

Biomass reaction Biomass Objective Function with GAM: 1.496 3-Phospho-D-glycerate + 3.7478 Acetyl-CoA + 59.81 ATP + 0.361 D-Erythrose 4-phosphate + 0.0709 D-Fructose 6-phosphate + 0.129 Glyceraldehyde 3-phosphate + 0.205 D-Glucose 6-phosphate + 0.2557 L-Glutamine + 4.9414 L-Glutamate + 59.81 H2O + 3.547 Nicotinamide adenine dinucleotide + 13.0279 Nicotinamide adenine dinucleotide phosphate - reduced + 1.7867 Oxaloacetate + 0.5191 Phosphoenolpyruvate + 2.8328 Pyruvate + 0.8977 Alpha-D-Ribose 5-phosphate => 59.81 ADP + 4.1182 2-Oxoglutarate + 3.7478 Coenzyme A + 59.81 H+ + 3.547 Nicotinamide adenine dinucleotide - reduced + 13.0279 Nicotinamide adenine dinucleotide phosphate + 59.81 Phosphate + biomass